Path2Models BMID000000140535: Arginine and proline metabolism
Organism: Thermotoga maritima (strain ATCC 43589 / MSB8 / DSM 3109 / JCM 10099)
34 reactions and 47 genes.
The model assigns no subsystems; reactions are grouped by the KEGG pathway of their KEGG reaction, so a group may be only a fragment of its pathway. Arrows are two-way because the pipeline did not curate directions.

- L-argininium(1+) + fumarate(2-) ⇌ (N(omega)-L-arginino)succinate(1-) in the intracellular. 2-(Nomega-L-arginino)succinate arginine-lyase (fumarate-forming) (EC 4.3.2.1), encoded by TM1781 or MetaCyc_GC6P_1831_MONOMER. KEGG R01086.
- H(+) + diphosphate(3-) + AMP + (N(omega)-L-arginino)succinate(1-) ⇌ L-citrulline zwitterion + ATP + L-aspartate(1-) in the intracellular. L-Citrulline:L-aspartate ligase (AMP-forming) (EC 6.3.4.5), encoded by TM1780 or MetaCyc_GC6P_1830_MONOMER. KEGG R01954.
- H(+) + L-citrulline zwitterion + phosphate ⇌ L-ornithinium(1+) + carbamoyl phosphate(2-) in the intracellular. Carbamoyl-phosphate:L-ornithine carbamoyltransferase (EC 2.1.3.3), encoded by TM1097 or MetaCyc_GC6P_1126_MONOMER. KEGG R01398.
- L-ornithinium(1+) + N-acetyl-L-glutamate(2-) ⇌ N(2)-acetyl-L-ornithine zwitterion + L-glutamate in the intracellular. N2-Acetyl-L-ornithine:L-glutamate N-acetyltransferase (EC 2.3.1.35), encoded by TM1783 or MetaCyc_GC6P_1833_MONOMER. KEGG R02282.
- 2-oxoglutarate + N(2)-acetyl-L-ornithine zwitterion ⇌ 2-acetamido-5-oxopentanoate + L-glutamate in the intracellular. N2-Acetyl-L-ornithine:2-oxoglutarate aminotransferase (EC 2.6.1.11), encoded by TM1785 or MetaCyc_GC6P_1835_MONOMER. KEGG R02283.
- H(+) + N-acetyl-L-gamma-glutamyl phosphate(3-) + NADPH ⇌ 2-acetamido-5-oxopentanoate + NADP(+) + phosphate in the intracellular. N-acetyl-L-glutamate-5-semialdehyde:NADP+ 5-oxidoreductase (phosphrylating) (EC 1.2.1.38), encoded by TM1782 or MetaCyc_GC6P_1832_MONOMER. KEGG R03443.
- H2O + NADP(+) + L-glutamate ⇌ H(+) + NH4(+) + 2-oxoglutarate + NADPH in the intracellular. L-Glutamate:NADP+ oxidoreductase (deaminating) (EC 1.4.1.13, 1.4.1.2, 1.4.1.3, 1.4.1.4), encoded by TM1015 or TM1217 or TM1255 or TM1640 or TM1698 or MetaCyc_GC6P_411_MONOMER or MetaCyc_GC6P_1087_MONOMER or MetaCyc_GC6P_1044_MONOMER. KEGG R00248.
- H2O + NAD(+) + L-glutamate ⇌ H(+) + NADH(2-) + NH4(+) + 2-oxoglutarate in the intracellular. L-glutamate:NAD+ oxidoreductase (deaminating) (EC 1.4.1.2, 1.4.1.3, 1.4.1.4), encoded by TM1015 or TM1217 or TM1255 or TM1640 or TM1698. KEGG R00243.
- 2-oxoglutarate + 4-hydroxy-L-glutamate(1-) ⇌ L-glutamate + D-4-hydroxy-2-oxoglutarate in the intracellular. L-erythro-4-hydroxyglutamate:2-oxoglutarate aminotransferase (EC 2.6.1.1, 2.6.1.23), encoded by TM1255 or TM1698. KEGG R05052.
- pyruvate + glyoxylate ⇌ D-4-hydroxy-2-oxoglutarate in the intracellular. D-4-Hydroxy-2-oxoglutarate glyoxylate-lyase (EC 4.1.1.3, 4.1.2.14, 4.1.3.16), encoded by TM0128 or TM0880 or TM0066. KEGG R00471.
- 4-hydroxy-L-glutamate(1-) + oxaloacetate ⇌ D-4-hydroxy-2-oxoglutarate + D-aspartate(1-) in the intracellular. D-Aspartate:2-oxoglutarate aminotransferase (EC 2.6.1.21), encoded by TM1255 or TM1698. KEGG R05053.
- H(+) + L-glutamine zwitterion + ADP + phosphate ⇌ NH4(+) + ATP + L-glutamate in the intracellular. L-Glutamate:ammonia ligase (ADP-forming) (EC 6.3.1.2), encoded by TM0943 or MetaCyc_GC6P_973_MONOMER. KEGG R00253.
- H(+) + CoA + N-acetyl-L-glutamate(2-) ⇌ acetyl-CoA(4-) + L-glutamate in the intracellular. acetyl-CoA:L-glutamate N-acetyltransferase (EC 2.1.4.1, 2.3.1.1), encoded by TM1783 or MetaCyc_GC6P_1833_MONOMER. KEGG R00259.
- ATP + L-glutamate ⇌ L-gamma-glutamyl phosphate(2-) + ADP in the intracellular. ATP:L-glutamate 5-phosphotransferase (EC 2.7.2.11), encoded by TM0294 or MetaCyc_GC6P_307_MONOMER. KEGG R00239.
- H(+) + L-gamma-glutamyl phosphate(2-) + NADPH ⇌ L-glutamic 5-semialdehyde zwitterion + NADP(+) + phosphate in the intracellular. L-glutamate-5-semialdehyde:NADP+ 5-oxidoreductase (phosphorylating) (EC 1.2.1.41), encoded by TM0293 or MetaCyc_GC6P_306_MONOMER. KEGG R03313.
- H(+) + H2O + (S)-1-pyrroline-5-carboxylate ⇌ L-glutamic 5-semialdehyde zwitterion in the intracellular. R03314, no gene assigned. KEGG R03314.
- 2 H(+) + (S)-1-pyrroline-5-carboxylate + NADPH ⇌ L-proline + NADP(+) in the intracellular. L-Proline:NADP+ 5-oxidoreductase (EC 1.5.1.2), encoded by TM0578 or MetaCyc_GC6P_602_MONOMER. KEGG R01251.
- H(+) + H(+) + NADPH + 1-pyrroline-3-hydroxy-5-carboxylate ⇌ NADP(+) + trans-4-hydroxy-L-proline zwitterion in the intracellular. trans-4-Hydroxy-L-proline:NADP+ 5-oxidoreductase (EC 1.5.1.12, 1.5.1.2), encoded by TM0578. KEGG R03293.
- H(+) + H(+) + NADH(2-) + 1-pyrroline-3-hydroxy-5-carboxylate ⇌ NAD(+) + trans-4-hydroxy-L-proline zwitterion in the intracellular. trans-4-Hydroxy-L-proline:NAD+ 5-oxidoreductase (EC 1.5.1.12, 1.5.1.2), encoded by TM0578. KEGG R03291.
- H(+) + FADH2 + 1-pyrroline-3-hydroxy-5-carboxylate ⇌ trans-4-hydroxy-L-proline zwitterion + FAD in the intracellular. trans-4-Hydroxy-L-proline:(acceptor) oxidoreductase (EC 1.5.-.-, 1.5.1.12, 1.5.99.8), encoded by TM0578. KEGG R03295.
- H(+) + H(+) + NADH(2-) + (S)-1-pyrroline-5-carboxylate ⇌ L-proline + NAD(+) in the intracellular. L-Proline:NAD+ 5-oxidoreductase (EC 1.5.1.2, 1.5.99.8), encoded by TM0578. KEGG R01248.
- H(+) + AH2 + (S)-1-pyrroline-5-carboxylate ⇌ L-proline + an oxidized electron acceptor in the intracellular. L-proline:(acceptor) oxidoreductase (EC 1.5.99.8), encoded by TM0578. KEGG R01253.
- H2O + L-glutamine zwitterion ⇌ NH4(+) + L-glutamate in the intracellular. L-Glutamine amidohydrolase (EC 1.4.1.13, 1.4.7.1, 3.5.1.2, 3.5.1.38, 4.3.3.6, 6.3.5.4, 6.3.5.5), encoded by TM0943 or MetaCyc_GC6P_411_MONOMER or MetaCyc_GC6P_493_MONOMER or MetaCyc_GC6P_581_MONOMER or MetaCyc_GC6P_1087_MONOMER or MetaCyc_GC6P_582_MONOMER. KEGG R00256.
- H2O + 4-guanidiniumylbutanamide(1+) ⇌ 4-guanidinobutanoic acid zwitterion + NH4(+) in the intracellular. 4-Guanidinobutanamide amidohydrolase (EC 3.5.1.4), encoded by TM0119. KEGG R03180.
- 2 H(+) + carbamoyl phosphate(2-) + ADP ⇌ CO(2) + NH4(+) + ATP in the intracellular. ATP:carbamate phosphotransferase (EC 2.7.2.2), no gene assigned. KEGG R00150.
- H(+) + S-adenosyl-L-methionine ⇌ CO(2) + S-adenosylmethioninaminium in the intracellular. S-adenosyl-L-methionine carboxy-lyase [(5-deoxy-5-adenosyl)(3-aminopropyl)methylsulfonium-forming] (EC 4.1.1.50), encoded by TM0655 or MetaCyc_GC6P_680_MONOMER. KEGG R00178.
- H(+) + spermidine(3+) + 5'-S-methyl-5'-thioadenosine ⇌ putrescine + S-adenosylmethioninaminium in the intracellular. S-adenosylmethioninamine:putrescine 3-aminopropyltransferase (EC 2.5.1.16), encoded by TM0654 or MetaCyc_GC6P_679_MONOMER. KEGG R01920.
- H(+) + 5'-S-methyl-5'-thioadenosine + spermine(4+) ⇌ spermidine(3+) + S-adenosylmethioninaminium in the intracellular. S-adenosylmethioninamine:spermidine 3-aminopropyltransferase (EC 2.5.1.16, 2.5.1.22), encoded by TM0654. KEGG R02869.
- H(+) + L-ornithinium(1+) ⇌ putrescine + CO(2) in the intracellular. L-ornithine carboxy-lyase (putrescine-forming) (EC 4.1.1.17), encoded by TM1873 or MetaCyc_GC6P_1924_MONOMER. KEGG R00670.
- 3 H(+) + carbamoyl phosphate(2-) + 2 ADP + phosphate ⇌ CO(2) + NH4(+) + H2O + 2 ATP in the intracellular. Carbon-dioxide:ammonia ligase (ADP-forming,carbamate-phosphorylating) (EC 6.3.4.16), encoded by MetaCyc_GC6P_581_MONOMER. KEGG R00149.
- H2O + N(2)-acetyl-L-ornithine zwitterion ⇌ L-ornithinium(1+) + acetate in the intracellular. N2-Acetyl-L-ornithine amidohydrolase (EC 3.5.1.14, 3.5.1.16), encoded by TM1783 or MetaCyc_GC6P_1712_MONOMER. KEGG R00669.
- ATP + N-acetyl-L-glutamate(2-) ⇌ N-acetyl-L-gamma-glutamyl phosphate(3-) + ADP in the intracellular. ATP:N-acetyl-L-glutamate 5-phosphotransferase (EC 2.7.2.8), encoded by TM1784 or MetaCyc_GC6P_1834_MONOMER. KEGG R02649.
- creatinine + H2O ⇌ creatine zwitterion in the intracellular. Creatinine amidohydrolase (EC 3.5.2.10), encoded by TM0413 or MetaCyc_GC6P_428_MONOMER. KEGG R01884.
- H2O + creatine zwitterion ⇌ urea + sarcosine in the intracellular. Creatine amidinohydrolase (EC 3.5.3.3), encoded by MetaCyc_GC6P_42_MONOMER. KEGG R01566.

Genes: TM1780, MetaCyc_GC6P_1830_MONOMER, TM1781, MetaCyc_GC6P_1831_MONOMER, TM1015, TM1217, TM1255, TM1640, TM1698, MetaCyc_GC6P_411_MONOMER, MetaCyc_GC6P_1087_MONOMER, MetaCyc_GC6P_1044_MONOMER, TM0943, MetaCyc_GC6P_973_MONOMER, TM0654, MetaCyc_GC6P_679_MONOMER, TM0655, MetaCyc_GC6P_680_MONOMER, TM1097, MetaCyc_GC6P_1126_MONOMER, TM1783, MetaCyc_GC6P_1833_MONOMER, TM1784, MetaCyc_GC6P_1834_MONOMER, TM1782, MetaCyc_GC6P_1832_MONOMER, TM1785, MetaCyc_GC6P_1835_MONOMER, TM0578, MetaCyc_GC6P_602_MONOMER, TM0128, TM0880, TM0066, TM0119, TM1873, MetaCyc_GC6P_1924_MONOMER, TM0294, MetaCyc_GC6P_307_MONOMER, TM0293, MetaCyc_GC6P_306_MONOMER, TM0413, MetaCyc_GC6P_428_MONOMER, MetaCyc_GC6P_493_MONOMER, MetaCyc_GC6P_581_MONOMER, MetaCyc_GC6P_582_MONOMER, MetaCyc_GC6P_1712_MONOMER, MetaCyc_GC6P_42_MONOMER